# Cardiolipin Biosynthesis CL(i-14:0/18:2(9Z,11Z)/18:2(9Z,11Z)/24:0) (SMP0242242, PW243994)

Organism: Homo sapiens
Category: Metabolite Pathway / Metabolic

## Description
Cardiolipin (CL) is an important component of the inner mitochondrial membrane where it constitutes about 20% of the total lipid composition. It is essential for the optimal function of numerous enzymes that are involved in mitochondrial energy metabolism (Wikipedia). Cardiolipin biosynthesis occurs mainly in the mitochondria, but there also exists an alternative synthesis route for CDP-diacylglycerol that takes place in the endoplasmic reticulum. This second route may supplement this pathway. All membrane-localized enzymes are coloured dark green in the image. First, dihydroxyacetone phosphate (or glycerone phosphate) from glycolysis is used by the cytosolic enzyme glycerol-3-phosphate dehydrogenase [NAD(+)] to synthesize sn-glycerol 3-phosphate. Second, the mitochondrial outer membrane enzyme glycerol-3-phosphate acyltransferase esterifies an acyl-group to the sn-1 position of sn-glycerol 3-phosphate to form 1-acyl-sn-glycerol 3-phosphate (lysophosphatidic acid or LPA). Third, the enzyme 1-acyl-sn-glycerol-3-phosphate acyltransferase converts LPA into phosphatidic acid (PA or 1,2-diacyl-sn-glycerol 3-phosphate) by esterifying an acyl-group to the sn-2 position of the glycerol backbone. PA is then transferred to the inner mitochondrial membrane to continue cardiolipin synthesis. Fourth, magnesium-dependent phosphatidate cytidylyltransferase catalyzes the conversion of PA into CDP-diacylglycerol. Fifth, CDP-diacylglycerol--glycerol-3-phosphate 3-phosphatidyltransferase synthesizes phosphatidylglycerophosphate (PGP). Sixth, phosphatidylglycerophosphatase and protein-tyrosine phosphatase dephosphorylates PGP to form phosphatidylglycerol (PG). Last, cardiolipin synthase catalyzes the synthesis of cardiolipin by transferring a phosphatidyl group from a second CDP-diacylglycerol to PG. It requires a divalent metal cation cofactor.

## Reactions among these elements
1. Dihydroxyacetone phosphate + NADH => Glycerol 3-phosphate + NAD; catalyst: Glycerol-3-phosphate dehydrogenase [NAD(+)], cytoplasmic (GPD1)
2. Isotetradecanoyl-CoA + Glycerol 3-phosphate => Coenzyme A + LysoPA(i-14:0/0:0); catalyst: Glycerol-3-phosphate acyltransferase (GPAM)

## Proteins
Glycerol-3-phosphate dehydrogenase [NAD(+)], cytoplasmic (GPD1, P21695); 1-Acyl-sn-glycerol-3-phosphate acyltransferase epsilon (AGPAT5, Q9NUQ2); Phosphatidate cytidylyltransferase 2 (CDS2, O95674); CDP-diacylglycerol--glycerol-3-phosphate 3-phosphatidyltransferase, mitochondrial (PGS1, Q32NB8); Phosphatidylglycerophosphatase and protein-tyrosine phosphatase 1 (PTPMT1, Q8WUK0); Cardiolipin synthase (CRLS1, Q9UJA2); Glycerol-3-phosphate acyltransferase

## Genes in the diagram
GPAM

## Metabolites
(9Z,11Z)-Octadecadienoyl-CoA; CDP-DG(i-14:0/18:2(9Z,11Z)); Coenzyme A; Cytidine monophosphate; Cytidine triphosphate; Dihydroxyacetone phosphate; Glycerol 3-phosphate; Hydrogen Ion; Isotetradecanoyl-CoA; LysoPA(i-14:0/0:0); NAD; NADH; PG(16:0/16:0); Phosphate; Pyrophosphate; Water

## References
PMID 16678169, PMID 21173190, PMID 22409430, PMID 16460752, PMID 24549054, PMID 7772607, PMID 14702039, PMID 17974005